# Vancomycin resistance - Prochlorococcus marinus AS9601
KEGG pathway pmb01502
Organism: Prochlorococcus marinus AS9601 (Prokaryotes > Bacteria > Cyanobacteriota > Prochlorococcus)
Projected from a reference pathway through KEGG orthologs, so not all of it need apply to this organism.
Class: Human Diseases > Drug resistance: antimicrobial

## Genes
  ddlA (A9601_15051): D-alanine--D-alanine ligase [K01921; EC 6.3.2.4]
  alr (A9601_17351): putative Alanine racemase [K01775; EC 5.1.1.1]
  murF (A9601_06661): UDP-N-acetylmuramoylalanyl-D-glutamyl-2,6-diaminopimelate--D-alanyl-D-alanyl ligase [K01929; EC 6.3.2.10]
  mraY (A9601_19191): Putative phospho-N-acetylmuramoyl-pentapeptide-transferase [K01000; EC 2.7.8.13]
  murG (A9601_02151): Undecaprenyl-PP-MurNAc-pentapeptide-UDPGlcNAc GlcNAc transferase [K02563; EC 2.4.1.227]
  vanY (A9601_08231): putative carboxypeptidase [K07260; EC 3.4.17.14]
